AGORA2 Helicobacter pylori GAM244Ai: Lipopolysaccharide biosynthesis
Organism: Helicobacter pylori GAM244Ai
31 reactions and 21 genes.
Reactions are grouped by the subsystem they have in other AGORA2 strains.

reaction | equation | compartment | EC | gene rule | PMID
KDOPSr: 3-deoxy-D-manno-octulosonic-acid 8-phosphate synthease, reversible | D-Arabinose 5-phosphate + H2O + Phosphoenolpyruvate <=> 3-Deoxy-D-manno-octulosonate 8-phosphate + phosphate | cytoplasm | 2.5.1.55 | HMPREF1407_RS02375 | -
KDOPP: 3-deoxy-manno-octulosonate-8-phosphatase | H2O + 3-Deoxy-D-manno-octulosonate 8-phosphate => 3-Deoxy-D-manno-2-octulosonate + phosphate | cytoplasm | 3.1.3.45 | HMPREF1407_RS02260 | -
KDOCT2: 3-deoxy-manno-octulosonate cytidylyltransferase | CTP + 3-Deoxy-D-manno-2-octulosonate => CMP-3-deoxy-D-manno-octulosonate + Diphosphate | cytoplasm | 2.7.7.38 | WP_001944947.1 or HMPREF1407_RS05375 or HMPREF1407_RS04655 or WP_001944831.1 | -
CDOSKT: 3-deoxy-D-manno-octulosonic acid transferase | CMP-3-deoxy-D-manno-octulosonate + KDO-lipid IV(A) <=> CMP + H+ + KDO(2)-lipid IV(A) | cytoplasm | 2.4.99.13 | - | -
EDTXS1: Endotoxin Synthesis (lauroyl transferase) | Dodecanoyl-ACP (n-C12:0ACP) + KDO(2)-lipid IV(A) => acyl carrier protein + KDO(2)-lipid IV(A) with laurate | cytoplasm | 2.3.1.- | WP_025454462.1 or HMPREF1407_RS05625 | -
EDTXS2: Endotoxin Synthesis (myristoyl transferase) | KDO(2)-lipid IV(A) with laurate + Myristoyl-ACP (n-C14:0ACP) => acyl carrier protein + KDO(2)-lipid (A) | cytoplasm | 2.3.1.- | - | -
HEPT1: heptosyltransferase I (LPS core synthesis) | ADP-L-glycero-D-manno-heptose + KDO(2)-lipid (A) => ADP + H+ + heptosyl-kdo2-lipidA | cytoplasm | 2.4.1.- | WP_001944994.1 or HMPREF1407_RS05620 | -
HEPT2: heptosyltransferase II (LPS core synthesis) | ADP-L-glycero-D-manno-heptose + heptosyl-kdo2-lipidA => ADP + H+ + heptosyl-heptosyl-kdo2-lipidA | cytoplasm | 2.4.1.- | HMPREF1407_RS04905 or HMPREF1407_RS05870 | -
HEPK1: LPS heptose kinase I (LPS core synthesis) | ATP + heptosyl-heptosyl-kdo2-lipidA => ADP + H+ + phospho-heptosyl-heptosyl-kdo2-lipidA | cytoplasm | 2.7.1.166 | - | -
HEPT3: heptosyltransferase III (LPS core synthesis) | ADP-L-glycero-D-manno-heptose + phospho-heptosyl-heptosyl-kdo2-lipidA => ADP + H+ + heptosyl-phospho-heptosyl-heptosyl-kdo2-lipidA | cytoplasm | 2.4.1.- | - | -
HEPK2: LPS heptose kinase II (LPS core synthesis) | ATP + heptosyl-phospho-heptosyl-heptosyl-kdo2-lipidA => ADP + H+ + phospho-heptosyl-phospho-heptosyl-heptosyl-kdo2-lipidA | cytoplasm | 2.7.1.167 | - | -
MOAT3C: 3-deoxy-D-manno-octulosonic acid transferase III (LPS core biosynthesis) | CMP-3-deoxy-D-manno-octulosonate + phospho-heptosyl-phospho-heptosyl-heptosyl-kdo2-lipidA => CMP + H+ + kdo-phospho-heptosyl-phospho-heptosyl-heptosyl-kdo2-lipidA | cytoplasm | 2.4.99.12 | - | -
RHAT1: rhamnosyltransferase I (LPS core biosynthesis) | dTDP-L-rhamnose + kdo-phospho-heptosyl-phospho-heptosyl-heptosyl-kdo2-lipidA => dTDP + H+ + inner core oligosaccharide lipid A (E coli) | cytoplasm | 2.4.1.- | - | -
GLCTR1: glucosyltransferase I (LPS core synthesis) | inner core oligosaccharide lipid A (E coli) + UDPglucose => glucosyl-inner core oligosaccharide lipid A + H+ + UDP | cytoplasm | 2.4.1.- | - | -
GALT1: galactosyltransferase I (LPS core synthesis) | glucosyl-inner core oligosaccharide lipid A + UDPglucose => galactosyl-glucosyl-inner core oligosaccharide lipid A + H+ + UDP | cytoplasm | 2.4.1.- | - | -
GLCTR2: glucosyltransferase II (LPS core synthesis) | galactosyl-glucosyl-inner core oligosaccharide lipid A + UDPglucose => glucosyl-galactosyl-glucosyl-inner core oligosaccharide lipid A + H+ + UDP | cytoplasm | 2.4.1.- | - | -
GLCTR3: glucosyltransferase III (LPS core synthesis) | glucosyl-galactosyl-glucosyl-inner core oligosaccharide lipid A + UDPglucose => glucosyl-glucosyl-galactosyl-glucosyl-inner core oligosaccharide lipid A + H+ + UDP | cytoplasm | 2.4.1.- | - | -
HEPT4: heptosyltransferase IV (LPS core synthesis) | ADP-L-glycero-D-manno-heptose + glucosyl-glucosyl-galactosyl-glucosyl-inner core oligosaccharide lipid A => ADP + core oligosaccharide lipid A + H+ | cytoplasm | 2.4.1.56 | - | -
MOAT: 3-deoxy-D-manno-octulosonic acid transferase | CMP-3-deoxy-D-manno-octulosonate + 2,3,23-Tetrakis(beta-hydroxymyristoyl)-D-glucosaminyl-1,6-beta-D-glucosamine 1,4-bisphosphate => CMP + H+ + KDO-lipid IV(A) | cytoplasm | 2.4.99.12 | - | -
KDOS: 3-Deoxy-D-manno-octulosonate synthase | D-Arabinose + Pyruvate => 3-Deoxy-D-manno-2-octulosonate | cytoplasm | 4.1.2.23 | - | -
S7PIr: sedoheptulose 7-phosphate isomerase (reversible) | Sedoheptulose 7-phosphate <=> D-Glycero-D-manno-heptose 7-phosphate | cytoplasm | 5.3.1.- | - | -
GMHEPK: D-glycero-D-manno-heptose 7-phosphate kinase | ATP + D-Glycero-D-manno-heptose 7-phosphate => ADP + D-Glycero-D-manno-heptose 1,7-bisphosphate + H+ | cytoplasm | 2.7.1.167, 2.7.7.70 | - | -
GMHEPPA: D-glycero-D-manno-heptose 1,7-bisphosphate phosphatase | D-Glycero-D-manno-heptose 1,7-bisphosphate + H2O => D-Glycero-D-manno-heptose 1-phosphate + phosphate | cytoplasm | 3.1.3.82, 3.1.3.83 | HMPREF1407_RS00950 | -
GMHEPAT: D-glycero-D-manno-hepose 1-phosphate adenyltransferase | ATP + D-Glycero-D-manno-heptose 1-phosphate + H+ => ADP-D-glycero-D-manno-heptose + Diphosphate | cytoplasm | 2.7.1.167, 2.7.7.70 | - | -
AGMHE: ADP-D-glycero-D-manno-heptose epimerase | ADP-D-glycero-D-manno-heptose => ADP-L-glycero-D-manno-heptose | cytoplasm | 5.1.3.20 | HMPREF1407_RS00945 | -
TDPDRRr: dTDP-4-dehydrorhamnose reductase, reversible | dTDP-4-dehydro-6-deoxy-L-mannose(2-) + H+ + NADPH <=> dTDP-L-rhamnose + NADP+ | cytoplasm | 1.1.1.133 | - | -
UHGADA: UDP-3-O-acetylglucosamine deacetylase | H2O + UDP-3-O-(3-hydroxytetradecanoyl)-N-acetylglucosamine => Acetate + UDP-3-O-(3-hydroxytetradecanoyl)-D-glucosamine | cytoplasm | 3.5.1.108 | HMPREF1407_RS06820 or WP_001945216.1 | -
U23GAAT: UDP-3-O-(3-hydroxymyristoyl)glucosamine acyltransferase | (R)-3-Hydroxytetradecanoyl-[acyl-carrier protein] + UDP-3-O-(3-hydroxytetradecanoyl)-D-glucosamine => acyl carrier protein + H+ + UDP-2,3-bis(3-hydroxytetradecanoyl)glucosamine | cytoplasm | 2.3.1.191 | HMPREF1407_RS04555 | -
LPADSS: Lipid A disaccaride synthase | 2,3-Bis(3-hydroxytetradecanoyl)-beta-D-glucosaminyl 1-phosphate + UDP-2,3-bis(3-hydroxytetradecanoyl)glucosamine => H+ + Lipid A Disaccharide + UDP | cytoplasm | 2.4.1.182 | HMPREF1407_RS00985 or WP_001944066.1 | -
TDSK: Tetraacyldisaccharide 4kinase | ATP + Lipid A Disaccharide => ADP + H+ + 2,3,23-Tetrakis(beta-hydroxymyristoyl)-D-glucosaminyl-1,6-beta-D-glucosamine 1,4-bisphosphate | cytoplasm | 2.7.1.130 | HMPREF1407_RS02745 or WP_001944453.1 | -
USHD: UDP-sugar hydrolase | H2O + UDP-2,3-bis(3-hydroxytetradecanoyl)glucosamine => 2 H+ + 2,3-Bis(3-hydroxytetradecanoyl)-beta-D-glucosaminyl 1-phosphate + UMP | cytoplasm | 3.6.1.45 | - | -

Genes: HMPREF1407_RS00945, WP_025454462.1, HMPREF1407_RS05625, HMPREF1407_RS00950, WP_001944994.1, HMPREF1407_RS05620, HMPREF1407_RS04905, HMPREF1407_RS05870, WP_001944947.1, HMPREF1407_RS05375, HMPREF1407_RS04655, WP_001944831.1, HMPREF1407_RS02260, HMPREF1407_RS02375, HMPREF1407_RS00985, WP_001944066.1, HMPREF1407_RS02745, WP_001944453.1, HMPREF1407_RS04555, HMPREF1407_RS06820, WP_001945216.1